Cardiolipin Biosynthesis CL(20:2(11Z,14Z)/18:2(9Z,12Z)/16:0/20:4(5Z,8Z,11Z,14Z)) (SMP0242501)

Organism: Homo sapiens
Category: Metabolite Pathway / Metabolic

Description
Cardiolipin (CL) is an important component of the inner mitochondrial membrane where it constitutes about 20% of the total lipid composition. It is essential for the optimal function of numerous enzymes that are involved in mitochondrial energy metabolism (Wikipedia). Cardiolipin biosynthesis occurs mainly in the mitochondria, but there also exists an alternative synthesis route for CDP-diacylglycerol that takes place in the endoplasmic reticulum. This second route may supplement this pathway. All membrane-localized enzymes are coloured dark green in the image. First, dihydroxyacetone phosphate (or glycerone phosphate) from glycolysis is used by the cytosolic enzyme glycerol-3-phosphate dehydrogenase [NAD(+)] to synthesize sn-glycerol 3-phosphate. Second, the mitochondrial outer membrane enzyme glycerol-3-phosphate acyltransferase esterifies an acyl-group to the sn-1 position of sn-glycerol 3-phosphate to form 1-acyl-sn-glycerol 3-phosphate (lysophosphatidic acid or LPA). Third, the enzyme 1-acyl-sn-glycerol-3-phosphate acyltransferase converts LPA into phosphatidic acid (PA or 1,2-diacyl-sn-glycerol 3-phosphate) by esterifying an acyl-group to the sn-2 position of the glycerol backbone. PA is then transferred to the inner mitochondrial membrane to continue cardiolipin synthesis. Fourth, magnesium-dependent phosphatidate cytidylyltransferase catalyzes the conversion of PA into CDP-diacylglycerol. Fifth, CDP-diacylglycerol--glycerol-3-phosphate 3-phosphatidyltransferase synthesizes phosphatidylglycerophosphate (PGP). Sixth, phosphatidylglycerophosphatase and protein-tyrosine phosphatase dephosphorylates PGP to form phosphatidylglycerol (PG). Last, cardiolipin synthase catalyzes the synthesis of cardiolipin by transferring a phosphatidyl group from a second CDP-diacylglycerol to PG. It requires a divalent metal cation cofactor.

Reactions among these elements
1. Dihydroxyacetone phosphate + NADH => Glycerol 3-phosphate + NAD; catalysed by Glycerol-3-phosphate dehydrogenase [NAD(+)], cytoplasmic (GPD1)
2. Eicosadienoyl-CoA + Glycerol 3-phosphate => Coenzyme A + LysoPA(20:2(11Z,14Z)/0:0); catalysed by Glycerol-3-phosphate acyltransferase (GPAM)
3. LysoPA(20:2(11Z,14Z)/0:0) + Linoleoyl-CoA => PA(20:2(11Z,14Z)/18:2(9Z,12Z)) + Coenzyme A; catalysed by 1-Acyl-sn-glycerol-3-phosphate acyltransferase epsilon (AGPAT5)
4. Cytidine triphosphate + PA(20:2(11Z,14Z)/18:2(9Z,12Z)) => Pyrophosphate + CDP-DG(20:2(11Z,14Z)/18:2(9Z,12Z)); catalysed by Phosphatidate cytidylyltransferase 2 (CDS2)
5. CDP-DG(20:2(11Z,14Z)/18:2(9Z,12Z)) + Glycerol 3-phosphate => PGP(20:2(11Z,14Z)/18:2(9Z,12Z)) + Cytidine monophosphate; catalysed by CDP-diacylglycerol--glycerol-3-phosphate 3-phosphatidyltransferase, mitochondrial (PGS1)

Proteins
Glycerol-3-phosphate dehydrogenase [NAD(+)], cytoplasmic (GPD1, P21695); 1-Acyl-sn-glycerol-3-phosphate acyltransferase epsilon (AGPAT5, Q9NUQ2); Phosphatidate cytidylyltransferase 2 (CDS2, O95674); CDP-diacylglycerol--glycerol-3-phosphate 3-phosphatidyltransferase, mitochondrial (PGS1, Q32NB8); Phosphatidylglycerophosphatase and protein-tyrosine phosphatase 1 (PTPMT1, Q8WUK0); Cardiolipin synthase (CRLS1, Q9UJA2); Glycerol-3-phosphate acyltransferase

Genes in the diagram
GPAM

Metabolites
CDP-DG(16:0/20:4(5Z,8Z,11Z,14Z)); CDP-DG(20:2(11Z,14Z)/18:2(9Z,12Z)); Coenzyme A; Cytidine monophosphate; Cytidine triphosphate; Dihydroxyacetone phosphate; Eicosadienoyl-CoA; Glycerol 3-phosphate; Hydrogen Ion; Linoleoyl-CoA; LysoPA(20:2(11Z,14Z)/0:0); NAD; NADH; PA(20:2(11Z,14Z)/18:2(9Z,12Z)); PG(16:0/16:0); PGP(20:2(11Z,14Z)/18:2(9Z,12Z)); Phosphate; Pyrophosphate; Water

References
PMID 16678169, PMID 21173190, PMID 22409430, PMID 18238778, PMID 16460752, PMID 24549054, PMID 7772607, PMID 14702039, PMID 17974005